Prevotella_pallens_ATCC_700821 (opencobra/cobratoolbox): Lipopolysaccharide biosynthesis
Organism: Prevotella pallens ATCC 700821
30 reactions and 11 genes.

1. 3-deoxy-D-manno-octulosonic-acid 8-phosphate synthease, reversible
   H2O + D-Arabinose 5-phosphate + Phosphoenolpyruvate <=> phosphate + 3-Deoxy-D-manno-octulosonate 8-phosphate  (cytosol)
   Genes: g.28900.CDS.838

2. 3-deoxy-manno-octulosonate-8-phosphatase, EC 3.1.3.45
   H2O + 3-Deoxy-D-manno-octulosonate 8-phosphate => phosphate + 3-Deoxy-D-manno-2-octulosonate  (cytosol)
   Genes: g.28900.CDS.2120

3. 3-deoxy-manno-octulosonate cytidylyltransferase, EC 2.7.7.38
   CTP + 3-Deoxy-D-manno-2-octulosonate => Diphosphate + CMP-3-deoxy-D-manno-octulosonate  (cytosol)
   Genes: g.28900.CDS.2330 or g.28900.CDS.73

4. 3-deoxy-D-manno-octulosonic acid transferase
   CMP-3-deoxy-D-manno-octulosonate + KDO-lipid IV(A) <=> H+ + CMP + KDO(2)-lipid IV(A)  (cytosol)
   Genes: g.28900.CDS.1243

5. Endotoxin Synthesis (lauroyl transferase), EC 2.3.1.241
   Dodecanoyl-ACP (n-C12:0ACP) + KDO(2)-lipid IV(A) => acyl carrier protein + KDO(2)-lipid IV(A) with laurate  (cytosol)
   Genes: g.28900.CDS.56

6. Endotoxin Synthesis (myristoyl transferase), EC 2.3.1.243
   Myristoyl-ACP (n-C14:0ACP) + KDO(2)-lipid IV(A) with laurate => acyl carrier protein + KDO(2)-lipid (A)  (cytosol)
   Genes: unknown gene

7. heptosyltransferase I (LPS core synthesis), EC 2.4
   ADP-L-glycero-D-manno-heptose + KDO(2)-lipid (A) => H+ + ADP + heptosyl-kdo2-lipidA  (cytosol)
   Genes: unknown gene

8. heptosyltransferase II (LPS core synthesis), EC 2
   ADP-L-glycero-D-manno-heptose + heptosyl-kdo2-lipidA => H+ + ADP + heptosyl-heptosyl-kdo2-lipidA  (cytosol)
   Genes: unknown gene

9. LPS heptose kinase I (LPS core synthesis)
   ATP + heptosyl-heptosyl-kdo2-lipidA => H+ + ADP + phospho-heptosyl-heptosyl-kdo2-lipidA  (cytosol)
   Genes: unknown gene

10. heptosyltransferase III (LPS core synthesis)
   ADP-L-glycero-D-manno-heptose + phospho-heptosyl-heptosyl-kdo2-lipidA => H+ + ADP + heptosyl-phospho-heptosyl-heptosyl-kdo2-lipidA  (cytosol)
   Genes: unknown gene

11. LPS heptose kinase II (LPS core synthesis)
   ATP + heptosyl-phospho-heptosyl-heptosyl-kdo2-lipidA => H+ + ADP + phospho-heptosyl-phospho-heptosyl-heptosyl-kdo2-lipidA  (cytosol)
   Genes: unknown gene

12. 3-deoxy-D-manno-octulosonic acid transferase III (LPS core biosynthesis)
   CMP-3-deoxy-D-manno-octulosonate + phospho-heptosyl-phospho-heptosyl-heptosyl-kdo2-lipidA => H+ + CMP + kdo-phospho-heptosyl-phospho-heptosyl-heptosyl-kdo2-lipidA  (cytosol)
   Genes: unknown gene

13. rhamnosyltransferase I (LPS core biosynthesis)
   kdo-phospho-heptosyl-phospho-heptosyl-heptosyl-kdo2-lipidA + dTDP-L-rhamnose => H+ + dTDP + inner core oligosaccharide lipid A (E coli)  (cytosol)
   Genes: unknown gene

14. glucosyltransferase I (LPS core synthesis)
   UDPglucose + inner core oligosaccharide lipid A (E coli) => H+ + UDP + glucosyl-inner core oligosaccharide lipid A  (cytosol)
   Genes: unknown gene

15. galactosyltransferase I (LPS core synthesis)
   glucosyl-inner core oligosaccharide lipid A + UDPglucose => H+ + UDP + galactosyl-glucosyl-inner core oligosaccharide lipid A  (cytosol)
   Genes: unknown gene

16. glucosyltransferase II (LPS core synthesis)
   UDPglucose + galactosyl-glucosyl-inner core oligosaccharide lipid A => H+ + UDP + glucosyl-galactosyl-glucosyl-inner core oligosaccharide lipid A  (cytosol)
   Genes: unknown gene

17. glucosyltransferase III (LPS core synthesis)
   UDPglucose + glucosyl-galactosyl-glucosyl-inner core oligosaccharide lipid A => H+ + UDP + glucosyl-glucosyl-galactosyl-glucosyl-inner core oligosaccharide lipid A  (cytosol)
   Genes: unknown gene

18. heptosyltransferase IV (LPS core synthesis), EC 2.4.1.56
   ADP-L-glycero-D-manno-heptose + glucosyl-glucosyl-galactosyl-glucosyl-inner core oligosaccharide lipid A => H+ + ADP + core oligosaccharide lipid A  (cytosol)
   Genes: unknown gene

19. 3-deoxy-D-manno-octulosonic acid transferase, EC 2.4.99.12
   CMP-3-deoxy-D-manno-octulosonate + 2,3,23-Tetrakis(beta-hydroxymyristoyl)-D-glucosaminyl-1,6-beta-D-glucosamine 1,4-bisphosphate => H+ + KDO-lipid IV(A) + CMP  (cytosol)
   Genes: g.28900.CDS.1243

20. sedoheptulose 7-phosphate isomerase (reversible)
   Sedoheptulose 7-phosphate <=> D-Glycero-D-manno-heptose 7-phosphate  (cytosol)
   Genes: unknown gene

21. D-glycero-D-manno-heptose 7-phosphate kinase
   ATP + D-Glycero-D-manno-heptose 7-phosphate => H+ + ADP + D-Glycero-D-manno-heptose 1,7-bisphosphate  (cytosol)
   Genes: unknown gene

22. D-glycero-D-manno-heptose 1,7-bisphosphate phosphatase
   H2O + D-Glycero-D-manno-heptose 1,7-bisphosphate => phosphate + D-Glycero-D-manno-heptose 1-phosphate  (cytosol)
   Genes: unknown gene

23. D-glycero-D-manno-hepose 1-phosphate adenyltransferase, EC 2.7.7.70
   H+ + ATP + D-Glycero-D-manno-heptose 1-phosphate => Diphosphate + ADP-D-glycero-D-manno-heptose  (cytosol)
   Genes: unknown gene

24. ADP-D-glycero-D-manno-heptose epimerase, EC 5.1.3.20
   ADP-D-glycero-D-manno-heptose => ADP-L-glycero-D-manno-heptose  (cytosol)
   Genes: unknown gene

25. dTDP-4-dehydrorhamnose reductase, reversible
   H+ + NADPH + dTDP-4-dehydro-6-deoxy-L-mannose(2-) <=> NADP+ + dTDP-L-rhamnose  (cytosol)
   Genes: g.28900.CDS.1806 or g.28900.CDS.1806

26. UDP-3-O-acetylglucosamine deacetylase, EC 3.5.1.108
   H2O + UDP-3-O-(3-hydroxytetradecanoyl)-N-acetylglucosamine => acetate + UDP-3-O-(3-hydroxytetradecanoyl)-D-glucosamine  (cytosol)
   Genes: unknown gene

27. UDP-3-O-(3-hydroxymyristoyl)glucosamine acyltransferase, EC 2.3.1.191
   (R)-3-Hydroxytetradecanoyl-[acyl-carrier protein] + UDP-3-O-(3-hydroxytetradecanoyl)-D-glucosamine => H+ + acyl carrier protein + UDP-2,3-bis(3-hydroxytetradecanoyl)glucosamine  (cytosol)
   Genes: g.28900.CDS.1492

28. Lipid A disaccaride synthase, EC 2.4.1.182
   2,3-Bis(3-hydroxytetradecanoyl)-beta-D-glucosaminyl 1-phosphate + UDP-2,3-bis(3-hydroxytetradecanoyl)glucosamine => H+ + UDP + Lipid A Disaccharide  (cytosol)
   Genes: g.28900.CDS.446

29. Tetraacyldisaccharide 4kinase, EC 2.7.1.130
   ATP + Lipid A Disaccharide => H+ + ADP + 2,3,23-Tetrakis(beta-hydroxymyristoyl)-D-glucosaminyl-1,6-beta-D-glucosamine 1,4-bisphosphate  (cytosol)
   Genes: g.28900.CDS.754

30. UDP-sugar hydrolase, EC 3.6.1.54
   H2O + UDP-2,3-bis(3-hydroxytetradecanoyl)glucosamine => 2 H+ + UMP + 2,3-Bis(3-hydroxytetradecanoyl)-beta-D-glucosaminyl 1-phosphate  (cytosol)
   Genes: g.28900.CDS.439

Genes: g.28900.CDS.1243, g.28900.CDS.56, g.28900.CDS.2330, g.28900.CDS.73, g.28900.CDS.2120, g.28900.CDS.838, g.28900.CDS.446, g.28900.CDS.1806, g.28900.CDS.754, g.28900.CDS.1492, g.28900.CDS.439